Pantothenate and coa biosynthesis in Saccharomyces cerevisiae S288C
Subsystem of The Consensus Genome-Scale Metabolic Model of Yeast (hongzhonglu/digital_cell_course), a genome-scale metabolic model of Saccharomyces cerevisiae S288C. It holds 9 reactions and 10 genes.

1. 2-dehydropantoate 2-reductase, EC 1.1.1.169
   2-dehydropantoate + H+ + NADPH → (R)-pantoate + NADP(+)  (cytoplasm)
   Genes: PAN5

2. pantothenate synthase, EC 6.3.2.1
   (R)-pantoate + ATP + beta-alanine → (R)-pantothenate + AMP + diphosphate + H+  (cytoplasm)
   Genes: PAN6

3. pantothenate kinase, EC 2.7.1.33
   (R)-pantothenate + ATP → (R)-4'-phosphopantothenic acid + ADP + H+  (cytoplasm)
   Genes: CAB1

4. phosphopantothenate-cysteine ligase, EC 6.3.2.5
   (R)-4'-phosphopantothenic acid + CTP + L-cysteine → CMP + diphosphate + H+ + N-[(R)-4-phosphonopantothenoyl]-L-cysteine  (cytoplasm)
   Genes: CAB2

5. phosphopantothenoylcysteine decarboxylase, EC 4.1.1.36
   H+ + N-[(R)-4-phosphonopantothenoyl]-L-cysteine → CO2 + pantetheine 4'-phosphate  (cytoplasm)
   Genes: CAB3 and SIS2 and VHS3

6. pantetheine-phosphate adenylyltransferase, EC 2.7.7.3
   ATP + H+ + pantetheine 4'-phosphate → 3'-dephospho-CoA + diphosphate  (cytoplasm)
   Genes: CAB4
   Evidence: PMID 19266201

7. dephospho-CoA kinase
   3'-dephospho-CoA + ATP → ADP + CoA + H+  (cytoplasm)
   Genes: CAB5

8. 3-methyl-2-oxobutanoate hydroxymethyltransferase, EC 2.1.2.11
   3-methyl-2-oxobutanoate + 5,10-methylenetetrahydrofolate + H2O → 2-dehydropantoate + THF  (mitochondrion)
   Genes: ECM31

9. panthetheine-phosphate adenylyltransferase
   ATP + H+ + pantetheine 4'-phosphate → 3'-dephospho-CoA + diphosphate  (mitochondrion)